One subsystem of Path2Models BMID000000141196, a genome-scale metabolic model of Frankia sp. (strain CcI3): 1 reaction and 2 genes.
The model assigns no subsystems; reactions are grouped by the KEGG pathway of their KEGG reaction, so a group may be only a fragment of its pathway. Arrows are two-way because the pipeline did not curate directions.

- 2,4-Diamino-6-nitrotoluene <-> 2,4-Diamino-6-hydroxylaminotoluene in the intracellular. R08034 (EC 1.12.7.2, 1.12.99.6, 1.2.7.1, 1.2.7.4, 1.2.99.2, 2.1.1.245), encoded by Francci3_1941 or Francci3_1942.

Genes: Francci3_1941, Francci3_1942

Subsystem: Nitrotoluene degradation